UMP biosynthesis III in an organism or community that the file does not name
Subsystem of GCA_000026225.1 (dienerlab/2026_strain_course), a genome-scale metabolic model of an organism or community that the file does not name. It holds 7 reactions and 7 genes.

- H2O + 2 ATP + L-Glutamine + H2CO3 → Phosphate + 2 H+ + 2 ADP + L-Glutamate + Carbamoylphosphate in the cytosol. hydrogen-carbonate:L-glutamine amido-ligase (ADP-forming, carbamate-phosphorylating) (EC 6.3.5.5), encoded by CU928158_2_37 and CU928158_2_38.
- Carbamoylphosphate + L-Aspartate ⇌ Phosphate + H+ + N-Carbamoyl-L-aspartate in the cytosol. Carbamoyl-phosphate:L-aspartate carbamoyltransferase (EC 2.1.3.2), encoded by CU928158_2_4094 or CU928158_2_4095.
- H2O + S-Dihydroorotate ⇌ H+ + N-Carbamoyl-L-aspartate in the cytosol. (S)-Dihydroorotate amidohydrolase (EC 3.5.2.3), encoded by CU928158_2_1764.
- PRPP + Orotate → PPi + H+ + Orotidylic acid in the cytosol. Orotidine-5'-phosphate:diphosphate phospho-alpha-D-ribosyl-transferase (EC 2.4.2.10), encoded by CU928158_2_3719.
- H+ + Orotidylic acid → CO2 + UMP in the cytosol. orotidine-5'-phosphate carboxy-lyase (UMP-forming) (EC 4.1.1.23), encoded by CU928158_2_1578.
- NH3 + 2 ATP + H2CO3 → Phosphate + 2 H+ + 2 ADP + Carbamoylphosphate in the cytosol. rxn07456 (EC 6.3.5.5), encoded by CU928158_2_37 and CU928158_2_38.
- PRPP + 5-FU → PPi + 5-Fluorouridine monophosphate in the cytosol. 5-fluorouridine monophosphate:diphosphate phospho-alpha-D-ribosyl-transferase (EC 2.4.2.10), encoded by CU928158_2_3719.